One subsystem of Streptococcus_29 (cgj-tang/MAMBO_MCMC_run), a genome-scale metabolic model of an organism or community that the file does not name: 9 reactions and 8 genes.
The model file names no subsystems; reactions are grouped by the subsystem or pathway that their identifiers have in BiGG, VMH, KEGG or MetaCyc, so a group may be only a fragment of its pathway.

1. ATP:nicotinamide-nucleotide adenylyltransferase, EC 2.7.7.1, 2.7.7.18
   ATP + Nicotinate ribonucleotide <=> PPi + Deamido-NAD  (cytosol_0)
   Genes: kb|g.1090.peg.516

2. Deamino-NAD+:ammonia ligase (AMP-forming), EC 6.3.1.5, 6.3.5.1
   ATP + NH3 + Deamido-NAD => NAD + PPi + AMP  (cytosol_0)
   Genes: kb|g.1090.peg.302

3. Nicotinate D-ribonucleoside:orthophosphate ribosyltransferase, EC 2.4.2.1
   Phosphate + Nicotinate D-ribonucleoside <=> Niacin + Ribose 1-phosphate  (cytosol_0)
   Genes: (kb|g.1090.peg.1869) or (kb|g.1090.peg.1216)

4. Nicotinate D-ribonucleotide:pyrophosphate phosphoribosyltransferase, EC 2.4.2.11
   PPi + Nicotinate ribonucleotide <=> H+ + PRPP + Niacin  (cytosol_0)
   Genes: kb|g.1090.peg.721

5. N-Ribosylnicotinamide:orthophosphate ribosyltransferase, EC 2.4.2.1
   Phosphate + N-Ribosylnicotinamide <=> Nicotinamide + Ribose 1-phosphate  (cytosol_0)
   Genes: (kb|g.1090.peg.1869) or (kb|g.1090.peg.1216)

6. Nicotinamide amidohydrolase, EC 3.5.1.19, 3.5.1.4
   H2O + Nicotinamide => NH3 + Niacin  (cytosol_0)
   Genes: kb|g.1090.peg.1825

7. ATP:N-ribosylnicotinamide 5'-phosphotransferase, EC 2.7.1.22
   ATP + N-Ribosylnicotinamide <=> ADP + Nicotinamide ribonucleotide  (cytosol_0)
   Genes: kb|g.1090.peg.1302

8. ATP:nicotinamide-nucleotide adenylyltransferase, EC 2.7.7.1, 2.7.7.18
   ATP + Nicotinamide ribonucleotide <=> NAD + PPi  (cytosol_0)
   Genes: kb|g.1090.peg.1302

9. ATP:NAD+ 2'-phosphotransferase, EC 2.7.1.23
   ATP + NAD <=> NADP + ADP  (cytosol_0)
   Genes: kb|g.1090.peg.985

Genes: kb|g.1090.peg.516, kb|g.1090.peg.1825, kb|g.1090.peg.302, kb|g.1090.peg.1869, kb|g.1090.peg.1216, kb|g.1090.peg.1302, kb|g.1090.peg.721, kb|g.1090.peg.985

Subsystem: Nicotinate and nicotinamide metabolism